Path2Models BMID000000141506: Pantothenate and CoA biosynthesis
Organism: Prochlorococcus marinus (strain NATL1A)
16 reactions and 11 genes.
The model assigns no subsystems; reactions are grouped by the KEGG pathway of their KEGG reaction, so a group may be only a fragment of its pathway. Arrows are two-way because the pipeline did not curate directions.

reaction | equation | compartment | EC | gene rule | PMID
MNXR392_i: pyruvate:pyruvate acetaldehydetransferase (decarboxylating) | H(+) + 2 pyruvate <-> CO(2) + 2-acetyllactate | intracellular | 2.2.1.6, 4.1.3.18 | NATL1_05831 or NATL1_16041 | -
MNXR3145_i: 2,3-Dihydroxy-3-methylbutanoate:NADP+ oxidoreductase (isomerizing) | H(+) + 2-acetyllactate + NADPH <-> NADP(+) + 2,3-dihydroxy-3-methylbutanoate | intracellular | 1.1.1.86 | NATL1_17361 | -
MNXR1535_i: 2,3-Dihydroxy-3-methylbutanoate hydro-lyase | 2,3-dihydroxy-3-methylbutanoate <-> H2O + 3-methyl-2-oxobutanoate | intracellular | 4.2.1.9 | NATL1_08121 | -
MNXR32586_i: L-Valine:2-oxoglutarate aminotransferase | 3-methyl-2-oxobutanoate + L-glutamate <-> L-valine zwitterion + 2-oxoglutarate | intracellular | 2.6.1.42, 2.6.1.6 | NATL1_10051 | -
MNXR3626_i: 5,10-Methylenetetrahydrofolate:3-methyl-2-oxobutanoate hydroxymethyltransferase | (6R)-5,10-methylenetetrahydrofolate + H2O + 3-methyl-2-oxobutanoate <-> (6S)-5,6,7,8-tetrahydrofolate + 2-dehydropantoate | intracellular | 2.1.2.11 | NATL1_17301 | -
MNXR4382_i: N-[(R)-4'-Phosphopantothenoyl]-L-cysteine carboxy-lyase | H(+) + N-[(R)-4-phosphonatopantothenoyl]-L-cysteinate <-> CO(2) + D-pantetheine 4'-phosphate | intracellular | 4.1.1.36 | NATL1_03101 | -
MNXR5843_i: ATP:pantothenate 4'-phosphotransferase | H(+) + D-pantetheine 4'-phosphate + ADP <-> pantetheine + ATP | intracellular | 2.7.1.33, 2.7.1.34 | NATL1_01451 | -
MNXR4514_i: ATP:pantetheine-4'-phosphate adenylyltransferase | H(+) + ATP + D-pantetheine 4'-phosphate <-> diphosphate(3-) + 3'-dephospho-CoA(2-) | intracellular | 2.7.7.3 | NATL1_09991 | -
MNXR1772_i: ATP:dephospho-CoA 3'-phosphotransferase | H(+) + CoA + ADP <-> ATP + 3'-dephospho-CoA(2-) | intracellular | 2.7.1.24 | NATL1_00631 | -
MNXR1773_i: Dephospho-CoA nucleotidohydrolase | H2O + 3'-dephospho-CoA(2-) <-> 2 H(+) + AMP + D-pantetheine 4'-phosphate | intracellular | 3.6.1.9 | NATL1_09991 | -
MNXR4088_i: (R)-Pantoate:beta-alanine ligase (AMP-forming) | H(+) + diphosphate(3-) + AMP + (R)-pantothenate <-> beta-alanine zwitterion + ATP + (R)-pantoate | intracellular | 6.3.2.1 | NATL1_20401 | -
MNXR6078_i: Pantothenate amidohydrolase | H2O + (R)-pantothenate <-> beta-alanine zwitterion + (R)-pantoate | intracellular | 3.5.1.22 | NATL1_20401 | -
MNXR4401_i: (R)-4'-Phosphopantothenate:L-cysteine ligase | H(+) + diphosphate(3-) + AMP + N-[(R)-4-phosphonatopantothenoyl]-L-cysteinate <-> ATP + (R)-4'-phosphopantothenate + L-cysteine zwitterion | intracellular | 6.3.2.5 | NATL1_03101 | -
MNXR4400_i: (R)-4'-Phosphopantothenate:L-cysteine ligase | (R)-4'-phosphopantothenate + L-cysteine zwitterion + CTP(3-) <-> H(+) + diphosphate(3-) + CMP + N-[(R)-4-phosphonatopantothenoyl]-L-cysteinate | intracellular | 6.3.2.5 | NATL1_03101 | -
MNXR15661_i: ATP:pantothenate 4'-phosphotransferase | H(+) + N-[(R)-4-phosphonatopantothenoyl]-L-cysteinate + ADP <-> ATP + N-[(R)-pantothenoyl]-L-cysteinate | intracellular | 2.7.1.33 | NATL1_01451 | -
MNXR4362_i: ATP:pantothenate 4'-phosphotransferase | H(+) + (R)-4'-phosphopantothenate + ADP <-> ATP + (R)-pantothenate | intracellular | 2.7.1.33 | NATL1_01451 | -

Genes: NATL1_10051, NATL1_08121, NATL1_05831, NATL1_16041, NATL1_20401, NATL1_00631, NATL1_01451, NATL1_03101, NATL1_17301, NATL1_17361, NATL1_09991